Organism: Nitratiruptor sp. SB155-2
Category: Metabolite Pathway / Metabolic
Propagated by homology from SMP0653502

## Description
The metabolism of 1-Acyl-sn-glycero-3-phosphoethanolamine compounds represents a tightly coordinated sequence of biosynthetic and degradative processes that connect lipid metabolism with central carbon pathways such as glycolysis. The pathway typically begins with the formation of glycerol 3-phosphate, generated through the NADPH-dependent reduction of dihydroxyacetone phosphate (DHAP) by glycerol-3-phosphate dehydrogenase, linking the lipid pathway to glycolytic intermediates. This glycerol 3-phosphate then serves as a foundational scaffold for phospholipid biosynthesis. In the first acylation step, glycerol-3-phosphate acyltransferase transfers an acyl group from a corresponding acyl-CoA (such as lauroyl-, myristoyl-, or palmitoyl-CoA) to the sn-1 position, producing a lysophosphatidic acid (LysoPA) species. A second acyl chain, typically unsaturated, is added at the sn-2 position by 1-acylglycerol-3-phosphate O-acyltransferase, forming a fully acylated phosphatidic acid (PA). This PA is then activated by CDP-diglyceride synthetase using cytidine triphosphate (CTP) to yield CDP-diacylglycerol (CDP-DG), a key intermediate in the biosynthesis of phospholipids. Through the action of phosphatidylserine synthase, L-serine is incorporated to form phosphatidylserine (PS), which is subsequently decarboxylated by phosphatidylserine decarboxylase to produce phosphatidylethanolamine (PE). This PE can then undergo N-acylation of its ethanolamine headgroup, catalyzed by phospholipase A1, which transfers an additional acyl group (often saturated) from an acyl-CoA to form 1-Acyl-sn-glycero-3-phosphoethanolamine (N-acyl-PE). At this point, the N-acyl-PE molecule may function as a membrane-associated signaling or structural lipid. However, it can also be routed back into central metabolism. Glycerophosphoryl diester phosphodiesterase hydrolyzes the compound to yield 1-acyl-sn-glycerol 3-phosphate, ethanolamine, and a proton. The liberated ethanolamine is further catabolized by ethanolamine ammonia-lyase, which converts it into acetaldehyde and ammonia. Acetaldehyde is then oxidized by acetaldehyde dehydrogenase in the presence of NAD⁺ and Coenzyme A to form acetyl-CoA, a core metabolic intermediate that feeds directly into the TCA cycle or glycolysis via the acetyl-CoA.

Pathway: 1-Acyl-sn-glycero-3-phosphoglycerol (N-C16:0) metabolism (SMP0712556)